# Lysine biosynthesis - Xylella fastidiosa M23
KEGG pathway xfn00300
Organism: Xylella fastidiosa M23 (Prokaryotes > Bacteria > other Gammaproteobacteria > Xylella)
The steps and any description are KEGG's general ones. This genome's genes are matched to them by orthology.
Class: Metabolism > Amino acid metabolism

## Lysine biosynthesis, succinyl-DAP pathway, aspartate => lysine (module M00016, complete in this genome)
(1) L-Aspartate => 4-Phospho-L-aspartate. ATP + L-Aspartate <=> ADP + 4-Phospho-L-aspartate (R00480, EC 2.7.2.4). Catalysed by bifunctional aspartokinase / homoserine dehydrogenase 1: XfasM23_1358; bifunctional diaminopimelate decarboxylase / aspartate kinase: XfasM23_0402.
(2) 4-Phospho-L-aspartate => L-Aspartate 4-semialdehyde. L-Aspartate 4-semialdehyde + Orthophosphate + NADP+ <=> 4-Phospho-L-aspartate + NADPH + H+ (R02291, EC 1.2.1.11). Catalysed by aspartate-semialdehyde dehydrogenase: XfasM23_0640.
(3) L-Aspartate 4-semialdehyde => (2S,4S)-4-Hydroxy-2,3,4,5-tetrahydrodipicolinate. L-Aspartate 4-semialdehyde + Pyruvate <=> (2S,4S)-4-Hydroxy-2,3,4,5-tetrahydrodipicolinate + H2O (R10147, EC 4.3.3.7). Catalysed by 4-hydroxy-tetrahydrodipicolinate synthase: XfasM23_1836.
(4) (2S,4S)-4-Hydroxy-2,3,4,5-tetrahydrodipicolinate => 2,3,4,5-Tetrahydrodipicolinate. 2,3,4,5-Tetrahydrodipicolinate + NAD+ + H2O <=> (2S,4S)-4-Hydroxy-2,3,4,5-tetrahydrodipicolinate + NADH + H+ (R04198, EC 1.17.1.8). Catalysed by 4-hydroxy-tetrahydrodipicolinate reductase: XfasM23_0391. Alternatively: 2,3,4,5-Tetrahydrodipicolinate + NADP+ + H2O <=> (2S,4S)-4-Hydroxy-2,3,4,5-tetrahydrodipicolinate + NADPH + H+ (R04199, EC 1.17.1.8). Catalysed by 4-hydroxy-tetrahydrodipicolinate reductase: XfasM23_0391.
(5) 2,3,4,5-Tetrahydrodipicolinate => N-Succinyl-2-L-amino-6-oxoheptanedioate. Succinyl-CoA + 2,3,4,5-Tetrahydrodipicolinate + H2O <=> CoA + N-Succinyl-2-L-amino-6-oxoheptanedioate (R04365, EC 2.3.1.117). Catalysed by 2,3,4,5-tetrahydropyridine-2,6-dicarboxylate N-succinyltransferase: XfasM23_0079.
(6) N-Succinyl-2-L-amino-6-oxoheptanedioate <=> N-Succinyl-LL-2,6-diaminoheptanedioate. N-Succinyl-LL-2,6-diaminoheptanedioate + 2-Oxoglutarate <=> N-Succinyl-2-L-amino-6-oxoheptanedioate + L-Glutamate (R04475, EC 2.6.1.17). Catalysed by acetylornithine/N-succinyldiaminopimelate aminotransferase: XfasM23_0686.
(7) N-Succinyl-LL-2,6-diaminoheptanedioate => LL-2,6-Diaminoheptanedioate. N-Succinyl-LL-2,6-diaminoheptanedioate + H2O <=> Succinate + LL-2,6-Diaminoheptanedioate (R02734, EC 3.5.1.18). Catalysed by succinyl-diaminopimelate desuccinylase: XfasM23_0081.
(8) LL-2,6-Diaminoheptanedioate <=> meso-2,6-Diaminoheptanedioate (R02735, EC 5.1.1.7). Catalysed by diaminopimelate epimerase: XfasM23_0734.
(9) meso-2,6-Diaminoheptanedioate => L-Lysine. meso-2,6-Diaminoheptanedioate <=> L-Lysine + CO2 (R00451, EC 4.1.1.20). Catalysed by bifunctional diaminopimelate decarboxylase / aspartate kinase: XfasM23_0402.

## Further reactions
meso-2,6-Diaminoheptanedioate => UDP-N-acetylmuramoyl-L-alanyl-gamma-D-glutamyl-meso-2,6-diaminopimelate. ATP + UDP-N-acetylmuramoyl-L-alanyl-D-glutamate + meso-2,6-Diaminoheptanedioate <=> ADP + Orthophosphate + UDP-N-acetylmuramoyl-L-alanyl-gamma-D-glutamyl-meso-2,6-diaminopimelate (R02788, EC 6.3.2.13). Catalysed by UDP-N-acetylmuramoyl-L-alanyl-D-glutamate--2,6-diaminopimelate ligase: XfasM23_1973.
UDP-N-acetylmuramoyl-L-alanyl-gamma-D-glutamyl-meso-2,6-diaminopimelate => UDP-N-acetylmuramoyl-L-alanyl-D-glutamyl-6-carboxy-L-lysyl-D-alanyl-D-alanine. ATP + UDP-N-acetylmuramoyl-L-alanyl-gamma-D-glutamyl-meso-2,6-diaminopimelate + D-Alanyl-D-alanine <=> ADP + Orthophosphate + UDP-N-acetylmuramoyl-L-alanyl-D-glutamyl-6-carboxy-L-lysyl-D-alanyl-D-alanine (R04617, EC 6.3.2.10). Catalysed by UDP-N-acetylmuramoyl-tripeptide--D-alanyl-D-alanine ligase: XfasM23_1972.
L-Homoserine <=> L-Aspartate 4-semialdehyde. L-Homoserine + NAD+ <=> L-Aspartate 4-semialdehyde + NADH + H+ (R01773, EC 1.1.1.3). Catalysed by bifunctional aspartokinase / homoserine dehydrogenase 1: XfasM23_1358.
L-Homoserine <=> L-Aspartate 4-semialdehyde. L-Homoserine + NADP+ <=> L-Aspartate 4-semialdehyde + NADPH + H+ (R01775, EC 1.1.1.3). Catalysed by bifunctional aspartokinase / homoserine dehydrogenase 1: XfasM23_1358.

## Modules complete in this genome
Lysine biosynthesis, succinyl-DAP pathway, aspartate => lysine (M00016)
